Oleispira_sp_MAG_03_testmultiplegenomes (TheMEMOLab/SalmonMicrobialGenomeAtlas_SMGA): Urea cycle
Organism: an organism or community that the file does not name
6 reactions and 7 genes.

reaction | equation | compartment | EC | gene rule | PMID
N-acetylglutamate synthase | Acetyl-CoA + L-glutamate => N-acetyl-L-glutamate(2-) + CoA + H+ | cytosol | 2.3.1.1 | (Oleispira_sp._MAG_03__testmultiplegenomes.RAST.CDS.1725 or Oleispira_sp._MAG_03__testmultiplegenomes.RAST.CDS.2392) or Oleispira_sp._MAG_03__testmultiplegenomes.RAST.CDS.676 | -
Acetylornithine deacetylase, reversible | N(2)-acetyl-L-ornithine + H2O <=> Acetate + Ornithine | cytosol | - | Oleispira_sp._MAG_03__testmultiplegenomes.RAST.CDS.1726 | -
ornithine carbamoyltransferase | Carbamoyl phosphate + Ornithine <=> L-citrulline + H+ + phosphate | cytosol | 2.1.3.3 | Oleispira_sp._MAG_03__testmultiplegenomes.RAST.CDS.1274 | -
N-acetyl-g-glutamyl-phosphate reductase | 2-acetamido-5-oxopentanoate + NADP+ + phosphate <=> N-acetyl-L-gamma-glutamyl phosphate(3-) + H+ + NADPH | cytosol | 1.2.1.38 | Oleispira_sp._MAG_03__testmultiplegenomes.RAST.CDS.1105 | -
L-Glutamate 5-Semialdehyde Dehydratase (Spontaneous) | L-Glutamate 5-semialdehyde => 1-Pyrroline-5-carboxylate + H2O + H+ | cytosol | - | - | -
Spermidine Synthase | S-Adenosylmethioninamine + Putrescine => 5-Methylthioadenosine + H+ + Spermidine | cytosol | 2.5.1.16 | Oleispira_sp._MAG_03__testmultiplegenomes.RAST.CDS.3262 | -